bin8.mdl (vicru93/Community-scale-metabolic-modelling-in-AD): Glycerophospholipid metabolism
Organism: an organism or community that the file does not name
32 reactions and 17 genes.
The model file names no subsystems; reactions are grouped by the subsystem or pathway that their identifiers have in BiGG, VMH, KEGG or MetaCyc, so a group may be only a fragment of its pathway.

reaction | equation | compartment | EC | gene rule | PMID
1-tetradecanoyl-sn-glycerol 3-phosphate O-acyltransferase (n-C14:0) | H+ + Myristoyl-ACP + 1-tetradecanoyl-sn-glycerol 3-phosphate -> ACP + 1,2-ditetradecanoyl-sn-glycerol 3-phosphate | cytosol | 2.3.1.51 | bin8_IDBA_re-assembly_contigs.fa_assembly.RAST.CDS.1860 or (bin8_IDBA_re-assembly_contigs.fa_assembly.RAST.CDS.1411_mRNA and bin8_IDBA_re-assembly_contigs.fa_assembly.RAST.CDS.1411) | -
CDP-diacylglycerol synthetase (n-C14:0) | CTP + 1,2-ditetradecanoyl-sn-glycerol 3-phosphate -> PPi + H+ + CDP-1,2-ditetradecanoylglycerol | cytosol | 2.7.7.41 | bin8_IDBA_re-assembly_contigs.fa_assembly.RAST.CDS.1222 and bin8_IDBA_re-assembly_contigs.fa_assembly.RAST.CDS.1222_mRNA | -
Phosphatidylglycerol synthase (n-C14:0) | Glycerol-3-phosphate + CDP-1,2-ditetradecanoylglycerol <-> CMP + Phosphatidylglycerophosphate ditetradecanoyl | cytosol | 2.7.8.5 | bin8_IDBA_re-assembly_contigs.fa_assembly.RAST.CDS.1907 and bin8_IDBA_re-assembly_contigs.fa_assembly.RAST.CDS.1907_mRNA and bin8_IDBA_re-assembly_contigs.fa_assembly.RAST.CDS.1727 and bin8_IDBA_re-assembly_contigs.fa_assembly.RAST.CDS.1727_mRNA | -
Glycerophosphodiester phosphodiesterase (Glycerophosphoglycerol) | H2O + Glycerophosphoglycerol -> H+ + Glycerol-3-phosphate + Glycerol | cytosol | 3.1.4.46 | bin8_IDBA_re-assembly_contigs.fa_assembly.RAST.CDS.755 and bin8_IDBA_re-assembly_contigs.fa_assembly.RAST.CDS.2085 and bin8_IDBA_re-assembly_contigs.fa_assembly.RAST.CDS.755_mRNA and bin8_IDBA_re-assembly_contigs.fa_assembly.RAST.CDS.2085_mRNA | -
Phosphatidylglycerol synthase (n-C16:0) | Glycerol-3-phosphate + CDP-1,2-dihexadecanoylglycerol <-> CMP + Phosphatidylglycerophosphate dihexadecanoyl | cytosol | 2.7.8.5 | bin8_IDBA_re-assembly_contigs.fa_assembly.RAST.CDS.1907 and bin8_IDBA_re-assembly_contigs.fa_assembly.RAST.CDS.1907_mRNA and bin8_IDBA_re-assembly_contigs.fa_assembly.RAST.CDS.1727 and bin8_IDBA_re-assembly_contigs.fa_assembly.RAST.CDS.1727_mRNA | -
Phosphatidylglycerol synthase (n-C18:1) | Glycerol-3-phosphate + CDP-1,2-dioctadec-11-enoylglycerol <-> CMP + Phosphatidylglycerophosphate dioctadec-11-enoyl | cytosol | 2.7.8.5 | bin8_IDBA_re-assembly_contigs.fa_assembly.RAST.CDS.1907 and bin8_IDBA_re-assembly_contigs.fa_assembly.RAST.CDS.1907_mRNA and bin8_IDBA_re-assembly_contigs.fa_assembly.RAST.CDS.1727 and bin8_IDBA_re-assembly_contigs.fa_assembly.RAST.CDS.1727_mRNA | -
Phosphatidylglycerol synthase (n-C18:0) | Glycerol-3-phosphate + CDP-1,2-dioctadecanoylglycerol <-> CMP + Phosphatidylglycerophosphate dioctadecanoyl | cytosol | 2.7.8.5 | bin8_IDBA_re-assembly_contigs.fa_assembly.RAST.CDS.1907 and bin8_IDBA_re-assembly_contigs.fa_assembly.RAST.CDS.1907_mRNA and bin8_IDBA_re-assembly_contigs.fa_assembly.RAST.CDS.1727 and bin8_IDBA_re-assembly_contigs.fa_assembly.RAST.CDS.1727_mRNA | -
phosphatidylglycerol phosphate phosphatase (n-C18:0) | H2O + Phosphatidylglycerophosphate dioctadecanoyl -> Phosphate + H+ + Phosphatidylglycerol dioctadecanoyl | cytosol | 3.1.3.27 | - | -
Phosphatidylglycerol synthase (n-C14:1) | Glycerol-3-phosphate + CDP-1,2-ditetradec-7-enoylglycerol <-> CMP + Phosphatidylglycerophosphate ditetradec-7-enoyl | cytosol | 2.7.8.5 | bin8_IDBA_re-assembly_contigs.fa_assembly.RAST.CDS.1907 and bin8_IDBA_re-assembly_contigs.fa_assembly.RAST.CDS.1907_mRNA and bin8_IDBA_re-assembly_contigs.fa_assembly.RAST.CDS.1727 and bin8_IDBA_re-assembly_contigs.fa_assembly.RAST.CDS.1727_mRNA | -
Glycerophosphodiester phosphodiesterase (Glycerophosphoserine) | H2O + Glycerophosphoserine <-> L-Serine + H+ + Glycerol-3-phosphate | cytosol | 3.1.4.46 | bin8_IDBA_re-assembly_contigs.fa_assembly.RAST.CDS.755 and bin8_IDBA_re-assembly_contigs.fa_assembly.RAST.CDS.2085 and bin8_IDBA_re-assembly_contigs.fa_assembly.RAST.CDS.755_mRNA and bin8_IDBA_re-assembly_contigs.fa_assembly.RAST.CDS.2085_mRNA | -
Phosphatidylserine syntase (n-C18:0) | L-Serine + CDP-1,2-dioctadecanoylglycerol -> CMP + 2 H+ + phosphatidylserine dioctadecanoyl | cytosol | 2.7.8.8 | - | -
Phosphatidylserine decarboxylase (n-C18:0) | phosphatidylserine dioctadecanoyl + 2 H+ -> CO2 + phosphatidylethanolamine dioctadecanoyl | cytosol | 4.1.1.65 | - | -
Phosphatidylglycerol synthase (n-C12:0) | Glycerol-3-phosphate + CDP-1,2-didodecanoylglycerol <-> CMP + Phosphatidylglycerophosphate didodecanoyl | cytosol | 2.7.8.5 | bin8_IDBA_re-assembly_contigs.fa_assembly.RAST.CDS.1907 and bin8_IDBA_re-assembly_contigs.fa_assembly.RAST.CDS.1907_mRNA and bin8_IDBA_re-assembly_contigs.fa_assembly.RAST.CDS.1727 and bin8_IDBA_re-assembly_contigs.fa_assembly.RAST.CDS.1727_mRNA | -
Phosphatidylglycerol synthase (n-C16:1) | Glycerol-3-phosphate + CDP-1,2-dihexadec-9-enoylglycerol <-> CMP + Phosphatidylglycerophosphate dihexadec-9-enoyl | cytosol | 2.7.8.5 | bin8_IDBA_re-assembly_contigs.fa_assembly.RAST.CDS.1907 and bin8_IDBA_re-assembly_contigs.fa_assembly.RAST.CDS.1907_mRNA and bin8_IDBA_re-assembly_contigs.fa_assembly.RAST.CDS.1727 and bin8_IDBA_re-assembly_contigs.fa_assembly.RAST.CDS.1727_mRNA | -
CTP:sn-glycerol-3-phosphate cytidylyltransferase | CTP + Glycerol-3-phosphate -> PPi + CDPglycerol | cytosol | 2.7.7.39 | - | -
1-tetradecanoyl-sn-glycerol 3-phosphate O-acyltransferase (n-C12:0) | H+ + Dodecanoyl-ACP + 1-dodecanoyl-sn-glycerol 3-phosphate -> ACP + 1,2-didodecanoyl-sn-glycerol 3-phosphate | cytosol | 2.3.1.51 | bin8_IDBA_re-assembly_contigs.fa_assembly.RAST.CDS.1860 | -
CDP-diacylglycerol synthetase (n-C12:0) | CTP + 1,2-didodecanoyl-sn-glycerol 3-phosphate -> PPi + H+ + CDP-1,2-didodecanoylglycerol | cytosol | 2.7.7.41 | bin8_IDBA_re-assembly_contigs.fa_assembly.RAST.CDS.1222 and bin8_IDBA_re-assembly_contigs.fa_assembly.RAST.CDS.1222_mRNA | -
sn-Glycero-3-phosphocholine glycerophosphohydrolase | H2O + Glycerophosphocholine -> H+ + Glycerol-3-phosphate + Choline | cytosol | 3.1.4.46, 3.1.4.2 | bin8_IDBA_re-assembly_contigs.fa_assembly.RAST.CDS.755 and bin8_IDBA_re-assembly_contigs.fa_assembly.RAST.CDS.2085 and bin8_IDBA_re-assembly_contigs.fa_assembly.RAST.CDS.755_mRNA and bin8_IDBA_re-assembly_contigs.fa_assembly.RAST.CDS.2085_mRNA | -
1-hexadecanoyl-sn-glycerol 3-phosphate O-acyltransferase (n-C16:0) | H+ + Palmitoyl-ACP + 1-hexadecanoyl-sn-glycerol 3-phosphate -> ACP + 1,2-dihexadecanoyl-sn-glycerol 3-phosphate | cytosol | 2.3.1.51 | bin8_IDBA_re-assembly_contigs.fa_assembly.RAST.CDS.1860 | -
CDP-diacylglycerol synthetase (n-C16:0) | CTP + 1,2-dihexadecanoyl-sn-glycerol 3-phosphate -> PPi + H+ + CDP-1,2-dihexadecanoylglycerol | cytosol | 2.7.7.41 | bin8_IDBA_re-assembly_contigs.fa_assembly.RAST.CDS.1222 and bin8_IDBA_re-assembly_contigs.fa_assembly.RAST.CDS.1222_mRNA | -
1-tetradec-7-enoyl-sn-glycerol 3-phosphate O-acyltransferase (n-C14:1) | H+ + Tetradecenoyl-ACP + 1-tetradec-7-enoyl-sn-glycerol 3-phosphate -> ACP + 1,2-ditetradec-7-enoyl-sn-glycerol 3-phosphate | cytosol | 2.3.1.51 | bin8_IDBA_re-assembly_contigs.fa_assembly.RAST.CDS.1860 | -
CDP-diacylglycerol synthetase (n-C14:1) | CTP + 1,2-ditetradec-7-enoyl-sn-glycerol 3-phosphate -> PPi + H+ + CDP-1,2-ditetradec-7-enoylglycerol | cytosol | 2.7.7.41 | bin8_IDBA_re-assembly_contigs.fa_assembly.RAST.CDS.1222 and bin8_IDBA_re-assembly_contigs.fa_assembly.RAST.CDS.1222_mRNA | -
1-octadec-7-enoyl-sn-glycerol 3-phosphate O-acyltransferase (n-C18:1) | H+ + Octadecenoyl-ACP + 1-octadec-11-enoyl-sn-glycerol 3-phosphate -> ACP + 1,2-dioctadec-11-enoyl-sn-glycerol 3-phosphate | cytosol | 2.3.1.51 | bin8_IDBA_re-assembly_contigs.fa_assembly.RAST.CDS.1860 or (bin8_IDBA_re-assembly_contigs.fa_assembly.RAST.CDS.1411_mRNA and bin8_IDBA_re-assembly_contigs.fa_assembly.RAST.CDS.1411) | -
CDP-diacylglycerol synthetase (n-C18:1) | CTP + 1,2-dioctadec-11-enoyl-sn-glycerol 3-phosphate -> PPi + H+ + CDP-1,2-dioctadec-11-enoylglycerol | cytosol | 2.7.7.41 | bin8_IDBA_re-assembly_contigs.fa_assembly.RAST.CDS.1222 and bin8_IDBA_re-assembly_contigs.fa_assembly.RAST.CDS.1222_mRNA | -
sn-Glycero-3-phosphoethanolamine glycerophosphohydrolase | H2O + Glycerophosphoethanolamine -> H+ + Glycerol-3-phosphate + Aminoethanol | cytosol | 3.1.4.46, 3.1.4.2 | bin8_IDBA_re-assembly_contigs.fa_assembly.RAST.CDS.755 and bin8_IDBA_re-assembly_contigs.fa_assembly.RAST.CDS.2085 and bin8_IDBA_re-assembly_contigs.fa_assembly.RAST.CDS.755_mRNA and bin8_IDBA_re-assembly_contigs.fa_assembly.RAST.CDS.2085_mRNA | -
1-octadecanoyl-sn-glycerol 3-phosphate O-acyltransferase (n-C18:0) | 2 H+ + Octadecanoyl-ACP + 1-octadecanoyl-sn-glycerol 3-phosphate -> ACP + 1,2-dioctadecanoyl-sn-glycerol 3-phosphate | cytosol | 2.3.1.51 | bin8_IDBA_re-assembly_contigs.fa_assembly.RAST.CDS.1860 | -
CDP-diacylglycerol synthetase (n-C18:0) | CTP + 1,2-dioctadecanoyl-sn-glycerol 3-phosphate -> PPi + H+ + CDP-1,2-dioctadecanoylglycerol | cytosol | 2.7.7.41 | bin8_IDBA_re-assembly_contigs.fa_assembly.RAST.CDS.1222 and bin8_IDBA_re-assembly_contigs.fa_assembly.RAST.CDS.1222_mRNA | -
Phosphatidate phosphatase (n-C18:0) | H2O + 1,2-dioctadecanoyl-sn-glycerol 3-phosphate -> Phosphate + H+ + 1,2-Diacyl-sn-glycerol dioctadecanoyl | cytosol | 3.1.3.4 | - | -
1-hexadec-7-enoyl-sn-glycerol 3-phosphate O-acyltransferase (n-C16:1) | H+ + Hexadecenoyl-ACP + 1-hexadec-9-enoyl-sn-glycerol 3-phosphate -> ACP + 1,2-dihexadec-9-enoyl-sn-glycerol 3-phosphate | cytosol | 2.3.1.51 | bin8_IDBA_re-assembly_contigs.fa_assembly.RAST.CDS.1860 | -
CDP-diacylglycerol synthetase (n-C16:1) | CTP + 1,2-dihexadec-9-enoyl-sn-glycerol 3-phosphate -> PPi + H+ + CDP-1,2-dihexadec-9-enoylglycerol | cytosol | 2.7.7.41 | bin8_IDBA_re-assembly_contigs.fa_assembly.RAST.CDS.1222 and bin8_IDBA_re-assembly_contigs.fa_assembly.RAST.CDS.1222_mRNA | -
aldose reductase (acetol) | NADH + H+ + Acetol <-> NAD + (R)-1,2-Propanediol | cytosol | - | bin8_IDBA_re-assembly_contigs.fa_assembly.RAST.CDS.1489 and bin8_IDBA_re-assembly_contigs.fa_assembly.RAST.CDS.1489_mRNA | -
sn-Glycerol-1-phosphate:NAD 2-oxidoreductase | NAD + DL-Glyceryl 1-phosphate <-> NADH + H+ + Glycerone-phosphate | cytosol | 1.1.1.261 | bin8_IDBA_re-assembly_contigs.fa_assembly.RAST.CDS.652 and bin8_IDBA_re-assembly_contigs.fa_assembly.RAST.CDS.652_mRNA | -